AGORA2 Bacillus subtilis subsp spizizenii TU B 10, a genome-scale metabolic model of Bacillus subtilis subsp spizizenii TU B 10: subsystems with one or two reactions

Polycyclic aromatic hydrocarbon degradation
- 1-Hydroxy-2-naphthoate + 2 H+ + NADH + O2 -> 1,2-Naphthalenediol + CO2 + H2O + NAD+ in the cytosol. Salicylate hydroxylase (EC 1.14.13.1), encoded by GYO_RS26335.
- H+ + NADH + O2 + Salicylic acid, o-Hydroxybenzoic acid -> Catechol + CO2 + H2O + NAD+ in the cytosol. salicylate,NADH:oxygen oxidoreductase (1-hydroxylating, decarboxylating) (EC 1.14.13.1), encoded by GYO_RS26335.

Benzoate degradation
- 2-Hydroxymuconate <-> 4-Oxalocrotonate in the cytosol. 4-oxalocrotonate tautomerase (EC 5.3.2.6), encoded by thmT [GYO_RS41285].
- 2-Carboxy-2,5-dihydro-5-oxofuran-2-acetate + H+ -> 5-Oxo-4,5-dihydrofuran-2-acetate + CO2 in the cytosol. 4-carboxymuconolactone decarboxylase (EC 4.1.1.44), encoded by GYO_RS35540.

Carbon fixation pathways in prokaryotes
- 3-hydroxypropanoyl-CoA(4-) <-> H2O + acryloyl-CoA(4-) in the cytosol. 3-Hydroxypropionyl-CoA hydro-lyase, encoded by GYO_RS36330 or GYO_RS31545.

Aminobenzoate degradation
- 4-nitrophenyl phosphate(2-) + H2O -> H+ + phosphate + 4-Hydroxynitrobenzene, p-Nitrophenol in the cytosol. 4-Nitrophenyl phosphate phosphohydrolase (EC 3.1.3.1, 3.1.3.2, 3.1.3.41), encoded by phoA [GYO_RS27535] or GYO_RS25590.

Nucleotide sugar metabolism
- dTTP + D-Glucose 1-phosphate + H+ -> dTDP-glucose(2-) + Diphosphate in the cytosol. Glucose-1-Phosphate Thymidylyltransferase (EC 2.7.7.24), encoded by GYO_RS41430.
- dTDP-glucose(2-) -> dTDP-4-dehydro-6-deoxy-alpha-D-glucose(2-) + H2O in the cytosol. DTDPglucose 4, 6-Dehydratase (EC 4.2.1.46), encoded by rfbB [GYO_RS41425].

Heparan sulfate degradation
- H2O + Lactulose -> D-Fructose + D-Galactose in the cytosol. B-galactosidase (Lactulose), encoded by 1052585.4.3559_16.peg or 1052585.4.889_16.peg.

tRNA Charging
- L-Glutamyl-tRNA(Glu) + H+ + NADPH -> L-Glutamate 1-semialdehyde + NADP+ + tRNA (Glu) in the cytosol. glutamyl-tRNA reductase (EC 1.2.1.70), encoded by hemA [GYO_RS36135].
- ATP + L-glutamate + tRNA (Glu) -> AMP + L-Glutamyl-tRNA(Glu) + Diphosphate in the cytosol. Glutamyl-tRNA synthetase (EC 6.1.1.17), encoded by gltX [GYO_RS22170].

Miscellaneous
- CO2 + H2O <-> H+ + Bicarbonate in the cytosol. Carboxylic Acid Dissociation (EC 4.2.1.1), encoded by GYO_RS39660 or GYO_RS37380.

Lipopolysaccharide biosynthesis
- ADP-L-glycero-D-manno-heptose + glucosyl-glucosyl-galactosyl-glucosyl-inner core oligosaccharide lipid A -> ADP + core oligosaccharide lipid A + H+ in the cytosol. heptosyltransferase IV (LPS core synthesis) (EC 2.4.1.56), encoded by GYO_RS37475 or cotSA [GYO_RS37490].
- dTDP-4-dehydro-6-deoxy-L-mannose(2-) + H+ + NADPH <-> dTDP-L-rhamnose + NADP+ in the cytosol. dTDP-4-dehydrorhamnose reductase, reversible (EC 1.1.1.133), encoded by rfbD [GYO_RS41420] or GYO_RS41415.

Squalene and cholesterol synthesis
- CoA + H+ + Hydroxymethylglutaryl-CoA <-> Acetoacetyl-CoA + Acetyl-CoA + H2O in the cytosol. Hydroxymethylglutaryl CoA synthase (EC 2.3.3.10), encoded by pksG [GYO_RS31535].
- Isopentenyl diphosphate <-> Dimethylallyl diphosphate in the cytosol. Isopentenyl-Diphosphate D-Isomerase (EC 5.3.3.2), encoded by fni [GYO_RS33605].

Nitrogen metabolism
- NADH + 2 Nitric oxide + 2 O2 -> H+ + NAD+ + 2 Nitrate in the cytosol. nitric oxide dioxygenase (EC 1.14.12.17), encoded by hmpA [GYO_RS29405].
- NADPH + 2 Nitric oxide + 2 O2 -> H+ + NADP+ + 2 Nitrate in the cytosol. nitric oxide dioxygenase (EC 1.14.12.17), encoded by hmpA [GYO_RS29405].

Oxidative phosphorylation
- H2O + Diphosphate -> H+ + 2 phosphate in the cytosol. Inorganic Diphosphatase (EC 3.6.1.1), encoded by GYO_RS42860.

Lipoate metabolism
- ATP + Lipoate <-> lipoyl-AMP(1-) + Diphosphate in the cytosol. RE1944 (EC 2.3.1.65), encoded by lplA [GYO_RS27965].

Biosynthesis of siderophore group nonribosomal peptides
- Isochorismate -> Pyruvate + Salicylic acid, o-Hydroxybenzoic acid in the cytosol. Isochorismate pyruvate-lyase (salicylate-forming) (EC 4.1.99.-), encoded by splB [GYO_RS29890].